One subsystem of Chalmers_halov2 (helloftroy/PhD-Programs), a genome-scale metabolic model of an organism or community that the file does not name: 13 reactions and 8 genes.
The model file names no subsystems; reactions are grouped by the subsystem or pathway that their identifiers have in BiGG, VMH, KEGG or MetaCyc, so a group may be only a fragment of its pathway.

1. 5'-nucleotidase (dUMP)
   H2O + DUMP => Phosphate + Deoxyuridine  (cytosol)
   Genes: TD01GL002927

2. 5'-nucleotidase (dUMP)
   H2O + DUMP => Phosphate + Deoxyuridine  (periplasm)
   Genes: TD01GL000254

3. 5'-nucleotidase (dCMP)
   H2O + DCMP => Phosphate + Deoxycytidine  (cytosol)
   Genes: TD01GL002927

4. 5'-nucleotidase (dCMP)
   H2O + DCMP => Phosphate + Deoxycytidine  (periplasm)
   Genes: TD01GL000254

5. 5'-nucleotidase (dTMP)
   H2O + DTMP => Phosphate + Thymidine  (periplasm)
   Genes: TD01GL000254

6. Nucleoside triphosphate pyrophosphorylase (ctp)
   H2O + CTP => CMP + Diphosphate + H+  (cytosol)
   Genes: TD01GL002219

7. Thymidylate synthase
   DUMP + 5,10-Methylenetetrahydrofolate => 7,8-Dihydrofolate + DTMP  (cytosol)
   Genes: TD01GL002540

8. 5'-nucleotidase (dTMP)
   H2O + DTMP => Phosphate + Thymidine  (cytosol)
   Genes: TD01GL002927

9. UDPglucose pyrophosphohydrolase
   UDPglucose + H2O => D-Glucose 1-phosphate + 2 H+ + UMP  (periplasm)
   Genes: TD01GL000254

10. Dihydrouracil dehydrogenase (NAD)
   5,6-dihydrouracil + NAD+ <=> NADH + H+ + Uracil  (cytosol)
   Genes: TD01GL003346 and TD01GL003347

11. 5-methylcytosine deaminase
   H2O + 5-methylcytosine + H+ => ammonium + Thymine  (cytosol)
   Genes: TD01GL003351

12. nucleoside diphosphate kinase;ribonucleoside-diphosphate kinase
   ATP + Nucleoside-Diphosphates => ADP + Nucleoside-Triphosphates  (cytosol)
   Genes: TD01GL000661

13. 3'CMP phosphatase;cytidine 3'-phosphate phosphohydrolase;cytidine 3' nucleotidase
   H2O + cytidine-3'-monophosphate => Cytidine + phosphate  (cytosol)
   Genes: TD01GL002927

Subsystem: Pyrimidine metabolism